One subsystem of R. opacus model B (LBLQMM/RhodococcusGSM), a genome-scale metabolic model of an organism or community that the file does not name: 3 reactions and 3 genes.
The model file names no subsystems; reactions are grouped by the subsystem or pathway that their identifiers have in BiGG, VMH, KEGG or MetaCyc, so a group may be only a fragment of its pathway.

1. Dehydrogluconokinase, EC 2.7.1.13
   ATP + 2 H+ + 2-Dehydro-D-gluconate → ADP + 6-Phospho-2-dehydro-D-gluconate  (cytosol)
   Genes: WP_025433301.1

2. Phosphogluconate 2 dehydrogenase, EC 1.1.1.43
   Nicotinamide adenine dinucleotide phosphate - reduced + 6-Phospho-2-dehydro-D-gluconate ⇌ 6-Phospho-D-gluconate + 2 H+ + Nicotinamide adenine dinucleotide phosphate  (cytosol)
   Genes: WP_005237768.1

3. GADktpp, EC 1.1.99.3
   Flavin adenine dinucleotide oxidized [cytosol] + D-Gluconate [periplasm] ⇌ Flavin adenine dinucleotide reduced [cytosol] + 2-Dehydro-D-gluconate [periplasm]
   Genes: WP_005243554.1

Genes: WP_025433301.1, WP_005243554.1, WP_005237768.1

Subsystem: Glycolysis